Results_151006_Aerobic_0.25_iMM904_NADcorrected_1127_FTHFLm_g_m_n_c (tlawrence3/Tasmanian-Devil): Exchange and demand reactions
Organism: Saccharomyces cerevisiae S288C
79 reactions.

Boundary reactions, extracellular space, both ways: 1 3 beta D Glucan; 2_Hydroxybutyrate; 2_methylbutyraldehyde; 2 methyl 1 butanol; 2_methylpropanal; 2_phenylethanol; 3 Carboxy 3 hydroxy 4 methylpentanoate; 3_Methylbutanal; S 3 Methyl 2 oxopentanoate; 4_Aminobutanoate; 4_Aminobenzoate; L_Arabinitol; Acetate; Acetaldehyde; Adenosine; 2_Oxoglutarate; L_Alanine; L_Arabinose; L_Asparagine; L_Aspartate; R R 2 3 Butanediol; Citrate; CO2; Deoxyadenosine; Deoxyguanosine; Deoxyinosine; dTTP; Deoxyuridine; Ethanol; Formate; D_Fructose; Fumarate; D Glucosamine 6 phosphate; Glycolaldehyde; D_Glucose; Glyoxylate; Glycine; Glycerol; Guanosine; Oxidized_glutathione; L_Histidine; Hypoxanthine; Isoamyl_alcohol; isobutyl_alcohol; Indole 3 acetaldehyde; Indole 3 ethanol; Inosine; D_Lactate; L_Lactate; L_Lysine; L_Malate; D_Mannose; Nicotinamide adenine dinucleotide phosphate; Oxaloacetate; Ornithine; Phenylacetaldehyde; Adenosine 3 5 bisphosphate; L_Phenylalanine; R Pantothenate; L_Proline; Putrescine; Pyruvate; Riboflavin; D_Sorbitol; L_Sorbitol; L_Sorbose; Succinate; Sucrose; Thiamin; Thymine; Thymidine; Trehalose; tetradecanoate n C140; L_Tyrosine; Uridine; Xanthine; Xanthosine; D_Xylose; Xylitol.